Transport in Nesterenkonia sandarakina
Subsystem of 317018.4 (emmamglass/ProbioticsAndWomensHealth), a genome-scale metabolic model of Nesterenkonia sandarakina. It holds 39 reactions.
The model file names no subsystems; reactions are grouped by the subsystem or pathway that their identifiers have in BiGG, VMH, KEGG or MetaCyc, so a group may be only a fragment of its pathway.

- 2 L-Phenylalanine [extracellular] + 2 H+ [extracellular] <-> 2 L-Phenylalanine [cytosol] + 2 H+ [cytosol]. Cotransport of L-phenylalanine and H+, no gene assigned.
- Thyminose [extracellular] + H+ [extracellular] <-> H+ [cytosol] + Thyminose [cytosol]. Trans-Rxnavi-26524.Ce.Brachyexp.2-Deoxyribose_2-Deoxyribose, no gene assigned.
- L-Tyrosine [extracellular] <-> L-Tyrosine [cytosol]. L-tyrosine transport via diffusion (extracellular to periplasm), no gene assigned.
- 2 H+ [extracellular] + 2 L-Leucine [extracellular] <-> 2 H+ [cytosol] + 2 L-Leucine [cytosol]. Cotransport of L-leucine and H+, no gene assigned.
- Mn2+ [extracellular] <-> Mn2+ [cytosol]. manganese transport in via permease (no H+), no gene assigned.
- Co2+ [extracellular] <-> Co2+ [cytosol]. cobalt (Co+2) transport via diffusion (extracellular to periplasm), no gene assigned.
- Riboflavin [extracellular] <-> Riboflavin [cytosol]. Riboflavin permease, no gene assigned.
- L-Valine [extracellular] + H+ [extracellular] <-> H+ [cytosol] + L-Valine [cytosol]. Trans-Rxnbwi-115637.Ce.Maizeexp.Val_Val, no gene assigned.
- 2 L-Methionine [extracellular] + 2 H+ [extracellular] <-> 2 L-Methionine [cytosol] + 2 H+ [cytosol]. Cotransport of L-methionine and H+, no gene assigned.
- H2O [extracellular] + Thyminose [extracellular] + ATP [cytosol] -> ADP [cytosol] + Phosphate [cytosol] + H+ [cytosol] + Thyminose [cytosol]. Monosaccharide-Transporting Atpase (EC 3.6.3.17), no gene assigned.
- Deoxycytidine [extracellular] + H+ [extracellular] <-> H+ [cytosol] + Deoxycytidine [cytosol]. Transport Of Deoxycytidine, Extracellular, no gene assigned.
- H+ [extracellular] + Nicotinamide [extracellular] <-> H+ [cytosol] + Nicotinamide [cytosol]. rxn11334, no gene assigned.
- Ca2+ [extracellular] <-> Ca2+ [cytosol]. calcium (Ca+2) transport via diffusion (extracellular to periplasm), no gene assigned.
- L-Proline [extracellular] <-> L-Proline [cytosol]. L-proline transport via diffusion (extracellular to periplasm), no gene assigned.
- Mg [extracellular] <-> Mg [cytosol]. magnesium transport in/out via permease (no H+) (EC 1.A.35.-.-), no gene assigned.
- BIOT [extracellular] <-> BIOT [cytosol]. TRANS-RXN0-240.cp, no gene assigned.
- 2 H+ [extracellular] + 2 L-Cysteine [extracellular] <-> 2 H+ [cytosol] + 2 L-Cysteine [cytosol]. Cotransport of L-cysteine and H+, no gene assigned.
- 2 NADPH [cytosol] + O2 [cytosol] + 14 H+ [cytosol] -> 2 H2O [extracellular] + 2 NADP [cytosol] + 12 H+ [extracellular]. Light_rxn_1, no gene assigned.
- Adenosine [extracellular] <-> Adenosine [cytosol]. adenosine transport via diffusion (extracellular to periplasm), no gene assigned.
- 2 Cl- [extracellular] + H+ [extracellular] <-> H+ [cytosol] + 2 Cl- [cytosol]. Chloride/Proton Antiport, no gene assigned.
- Oxaloacetate [extracellular] + H+ [extracellular] + Citrate [extracellular] <-> Oxaloacetate [cytosol] + H+ [cytosol] + Citrate [cytosol]. JM_Cre_733, no gene assigned.
- Oxaloacetate [extracellular] + H+ [extracellular] + 2 Na+ [extracellular] <-> CO2 [cytosol] + Pyruvate [cytosol] + 2 Na+ [cytosol]. Oxaloacetate Decarboxylase (na pump), no gene assigned.
- Thiamin [extracellular] <-> Thiamin [cytosol]. Thiamine transport via diffusion (extracellular to periplasm), no gene assigned.
- 3 ADP [cytosol] + 3 Phosphate [extracellular] + 14 H+ [extracellular] <-> 3 H2O [cytosol] + 3 ATP [cytosol] + 11 H+ [cytosol]. Light_rxn_2, no gene assigned.
- Folate [extracellular] + H+ [extracellular] <-> H+ [cytosol] + Folate [cytosol]. Folate Transport Via Proton Simport, no gene assigned.
- Citrulline [extracellular] <-> Citrulline [cytosol]. TRANS-RXN-227.cm, no gene assigned.
- Pyridoxol [extracellular] <-> Pyridoxol [cytosol]. Vitamin B6 Transport (Plasma Membrane), no gene assigned.
- L-Tryptophan [extracellular] + H+ [extracellular] <-> L-Tryptophan [cytosol] + H+ [cytosol]. Trans-Rxnbwi-115637.Ce.Maizeexp.Trp_Trp (EC 2.A.3.1.-), no gene assigned.
- 2 Glycine [extracellular] + 2 H+ [extracellular] <-> 2 Glycine [cytosol] + 2 H+ [cytosol]. Cotransport of L-glycine and H+, no gene assigned.
- L-Glutamate [extracellular] + L-Aspartate [extracellular] <-> L-Glutamate [cytosol] + L-Aspartate [cytosol]. aspartate-glutamate peroxisomal shuttle, no gene assigned.
- D-Glucose [extracellular] <-> D-Glucose [cytosol]. glucose transport via diffusion (extracellular to periplasm), no gene assigned.
- L-Isoleucine [extracellular] + Na+ [extracellular] <-> L-Isoleucine [cytosol] + Na+ [cytosol]. L-Isoleucine Transport In Via Sodium Symport, no gene assigned.
- L-Lysine [extracellular] <-> L-Lysine [cytosol]. L-lysine transport via diffusion (extracellular to periplasm), no gene assigned.
- L-Threonine [extracellular] + Na+ [extracellular] <-> L-Threonine [cytosol] + Na+ [cytosol]. L-threonine  via sodium symport (periplasm), no gene assigned.
- 2 L-Alanine [extracellular] + 2 H+ [extracellular] <-> 2 L-Alanine [cytosol] + 2 H+ [cytosol]. Cotransport of L-alanine and H+, no gene assigned.
- L-Arginine [extracellular] + L-Glutamine [extracellular] <-> L-Arginine [cytosol] + L-Glutamine [cytosol]. sodium independent glutamine/arginine exchange, no gene assigned.
- 2 H+ [extracellular] + 2 L-Histidine [extracellular] <-> 2 H+ [cytosol] + 2 L-Histidine [cytosol]. Cotransport of L-histidine and H+, no gene assigned.
- L-Asparagine [extracellular] + Na+ [extracellular] <-> L-Asparagine [cytosol] + Na+ [cytosol]. Asparagine/Na+ symporter, no gene assigned.
- 2 L-Serine [extracellular] + 2 H+ [extracellular] <-> 2 L-Serine [cytosol] + 2 H+ [cytosol]. Cotransport of L-serine and H+, no gene assigned.